KBase model GCF_000178875.2: Alanine, aspartate and glutamate metabolism
Organism: Shewanella baltica OS678
18 reactions and 24 genes.
The model file names no subsystems; reactions are grouped by the subsystem or pathway that their identifiers have in BiGG, VMH, KEGG or MetaCyc, so a group may be only a fragment of its pathway.

1. L-Alanine:glyoxylate aminotransferase, EC 2.6.1.44
   L-Alanine + Glyoxalate <=> Pyruvate + Glycine  (cytosol)
   Genes: SBAL678_RS44290
   KEGG R00369

2. L-Alanine:NAD+ oxidoreductase (deaminating), EC 1.4.1.1
   H2O + NAD + L-Alanine <=> NADH + NH3 + Pyruvate + H+  (cytosol)
   Genes: ald [SBAL678_RS35005]
   KEGG R00396

3. (S)-1-pyrroline-5-carboxylate:NAD+ oxidoreductase, EC 1.5.1.12
   2 H2O + NAD + 1-Pyrroline-5-carboxylate <=> NADH + L-Glutamate + H+  (cytosol)
   Genes: putA [SBAL678_RS28040]
   KEGG R00707

4. L-glutamine:D-fructose-6-phosphate isomerase (deaminating), EC 2.6.1.16
   L-Glutamine + D-fructose-6-phosphate <=> L-Glutamate + D-Glucosamine phosphate  (cytosol)
   Genes: glmS [SBAL678_RS46170]
   KEGG R00768

5. L-Glutamate:NAD+ oxidoreductase (deaminating), EC 1.4.1.2, 1.4.1.3, 1.4.1.4
   H2O + NAD + L-Glutamate <=> NADH + NH3 + 2-Oxoglutarate + H+  (cytosol)
   Genes: SBAL678_RS36130
   KEGG R00243

6. 4-Aminobutanoate:2-oxoglutarate aminotransferase, EC 2.6.1.19
   2-Oxoglutarate + GABA <=> L-Glutamate + 4-Oxobutanoate  (cytosol)
   Genes: gabT [SBAL678_RS29510]
   KEGG R01648

7. L-Glutamate:ammonia ligase (ADP-forming), EC 6.3.1.2
   ATP + NH3 + L-Glutamate => ADP + Phosphate + L-Glutamine + H+  (cytosol)
   Genes: glnA [SBAL678_RS24960]
   KEGG R00253

8. L-aspartate:L-glutamine amido-ligase (AMP-forming), EC 6.3.5.4
   H2O + ATP + L-Aspartate + L-Glutamine => PPi + AMP + L-Glutamate + 2 H+ + L-Asparagine  (cytosol)
   Genes: asnB [SBAL678_RS32360]
   KEGG R00578

9. L-Aspartate:2-oxoglutarate aminotransferase, EC 2.6.1.1
   2-Oxoglutarate + L-Aspartate <=> L-Glutamate + Oxaloacetate  (cytosol)
   Genes: SBAL678_RS34435 and SBAL678_RS35815 and pdxR [SBAL678_RS28585] and SBAL678_RS35380
   KEGG R00355

10. L-glutamate 1-carboxy-lyase (4-aminobutanoate-forming), EC 4.1.1.15
   L-Glutamate + H+ => CO2 + GABA  (cytosol)
   Genes: panP [SBAL678_RS31520]
   KEGG R00261

11. L-Glutamate:NADP+ oxidoreductase (transaminating), EC 1.4.1.13
   NADP + 2 L-Glutamate <=> NADPH + 2-Oxoglutarate + L-Glutamine + H+  (cytosol)
   Genes: SBAL678_RS39080 and SBAL678_RS29760 and gltB [SBAL678_RS29765] and SBAL678_RS44495
   KEGG R00114

12. L-Glutamine amidohydrolase, EC 3.5.1.2, 3.5.1.38, 6.3.5.4
   H2O + L-Glutamine => NH3 + L-Glutamate  (cytosol)
   Genes: glsB [SBAL678_RS39475]
   KEGG R00256

13. L-Asparagine amidohydrolase, EC 3.5.1.1, 3.5.1.38
   H2O + L-Asparagine => NH3 + L-Aspartate  (cytosol)
   Genes: ansB [SBAL678_RS26675]
   KEGG R00485

14. L-Aspartic acid:oxygen oxidoreductase (deaminating), EC 1.4.3.16, 1.4.3.2
   H2O + O2 + L-Aspartate => NH3 + H2O2 + Oxaloacetate  (cytosol)
   Genes: nadB [SBAL678_RS29845]
   KEGG R00357

15. L-Citrulline:L-aspartate ligase (AMP-forming), EC 6.3.4.5
   ATP + L-Aspartate + Citrulline <=> PPi + AMP + 2 H+ + L-Argininosuccinate  (cytosol)
   Genes: SBAL678_RS44710
   KEGG R01954

16. 2-(Nomega-L-arginino)succinate arginine-lyase (fumarate-forming), EC 4.3.2.1
   L-Argininosuccinate <=> L-Arginine + Fumarate  (cytosol)
   Genes: argH [SBAL678_RS44705]
   KEGG R01086

17. L-Aspartate ammonia-lyase, EC 3.5.1.38, 4.3.1.1
   L-Aspartate <=> NH3 + Fumarate  (cytosol)
   Genes: aspA [SBAL678_RS26670]
   KEGG R00490

18. Succinate-semialdehyde:NAD+ oxidoreductase, EC 1.2.1.16, 1.2.1.24
   H2O + NAD + 4-Oxobutanoate => NADH + Succinate + 2 H+  (cytosol)
   Genes: SBAL678_RS28560
   KEGG R00713